output_orthofinder_from_creinhardtii (svooss/iSO1949_N_oceanica-GEM): CO2 fixation
Organism: Chlamydomonas reinhardtii
9 reactions and 12 genes.

1. acetyl-CoA synthetase (ACS), EC 6.2.1.1
   Acetate + ATP + Coenzyme A => Acetyl-CoA + AMP + Diphosphate  (cytosol)
   Genes: Cre01.g071662.t1.1

2. malate dehydrogenase, flagellar (MDHf), EC 1.1.1.299, 1.1.1.37
   H+ + Nicotinamide adenine dinucleotide - reduced + Oxaloacetate <=> L-Malate + Nicotinamide adenine dinucleotide  (flagellum)
   Genes: Cre12.g483950.t1.2

3. malate dehydrogenase, chloroplast (MDHh), EC 1.1.1.299, 1.1.1.37
   H+ + Nicotinamide adenine dinucleotide - reduced + Oxaloacetate <=> L-Malate + Nicotinamide adenine dinucleotide  (chloroplast)
   Genes: Cre03.g194850.t1.2 or Cre09.g410700.t1.2

4. malate dehydrogenase, mitochondrial (MDHm), EC 1.1.1.299, 1.1.1.37
   H+ + Nicotinamide adenine dinucleotide - reduced + Oxaloacetate <=> L-Malate + Nicotinamide adenine dinucleotide  (mitochondria)
   Genes: Cre02.g145800.t1.2

5. fumarate hydratase (FUMm), EC 4.2.1.2
   Fumarate + H2O <=> L-Malate  (mitochondria)
   Genes: Cre01.g020223.t1.1 or Cre06.g254400.t1.1

6. malate dehydrogenase (NAD) (MDHx)
   H+ + Nicotinamide adenine dinucleotide - reduced + Oxaloacetate <=> L-Malate + Nicotinamide adenine dinucleotide  (glyoxysome)
   Genes: Cre10.g423250.t1.2

7. Aconitate hydratase, mitochondrial (ACONTm), EC 4.2.1.3
   Citrate <=> Isocitrate  (mitochondria)
   Genes: Cre01.g042750.t1.2

8. isocitrate dehydrogenase (NADP) (ICDH)
   Isocitrate + Nicotinamide adenine dinucleotide phosphate <=> 2-Oxoglutarate + CO2 + Nicotinamide adenine dinucleotide phosphate - reduced  (cytosol)
   Genes: Cre04.g214500.t1.1

9. succinyl-CoA ligase (ADP-forming) (SUCLm), EC 6.2.1.5
   ATP + Coenzyme A + Succinate + H+ <=> ADP + Phosphate + Succinyl-CoA  (mitochondria)
   Genes: Cre17.g703700.t1.1 and Cre03.g193850.t1.2